One subsystem of AGORA2 Streptococcus agalactiae GB00904, a genome-scale metabolic model of Streptococcus agalactiae GB00904, version 2.01: 4 reactions and 1 gene.

- CMP-N-acetyl-beta-neuraminate(2-) + ganglioside GM1 ⇌ CMP + GD1b + proton in the cytosol. GD1b synthase, encoded by SAG0354_RS119350.
- N-Acetyl-D-galactosaminyl-1,4-beta-N-acetylneuraminyl-2,3-alpha-D- galactosyl-1,4-beta-D-glucosylceramide + CMP-N-acetyl-beta-neuraminate(2-) ⇌ CMP + GD2 + proton in the cytosol. GD2 synthase, encoded by SAG0354_RS119350.
- CMP-N-acetyl-beta-neuraminate(2-) + GT1a ⇌ CMP + GQ1 + proton in the cytosol. GQ1 synthase, encoded by SAG0354_RS119350.
- CMP-N-acetyl-beta-neuraminate(2-) + N-acetylneuraminosyl-D-galactosyl-N-acetyl-D-galactosaminyl-(N-acetylneuraminosyl)-D-galactosyl-D-glucosylceramide dianion ⇌ CMP + GT1b + proton in the cytosol. GT1b synthase, encoded by SAG0354_RS119350.

Subsystem: O-glycan degradation